Pathway: Fatty acid metabolism - Sphingopyxis macrogoltabida 203
KEGG pathway smaz01212
Organism: Sphingopyxis macrogoltabida 203 (Prokaryotes > Bacteria > Alphaproteobacteria > Sphingopyxis)
Projected from a reference pathway through KEGG orthologs, so not all of it need apply to this organism.
Class: Pathway map

Fatty acid biosynthesis, elongation (module M00083, complete in this genome):
1. Acetyl-[acyl-carrier protein] + Malonyl-[acyl-carrier protein] => Acetoacetyl-[acp]. Acetyl-[acyl-carrier protein] + Malonyl-[acyl-carrier protein] <=> Acetoacetyl-[acp] + CO2 + Acyl-carrier protein (R04355, EC 2.3.1.179). Catalysed by 3-oxoacyl-[acyl-carrier-protein] synthase II: LH19_05090.
2. Acetoacetyl-[acp] => (3R)-3-Hydroxybutanoyl-[acyl-carrier protein]. (3R)-3-Hydroxybutanoyl-[acyl-carrier protein] + NADP+ <=> Acetoacetyl-[acp] + NADPH + H+ (R04533, EC 1.1.1.100). Catalysed by 3-oxoacyl-[acyl-carrier protein] reductase: LH19_08340, LH19_08345, LH19_08355, LH19_08360, LH19_11795, LH19_13980, LH19_16050, LH19_16590, LH19_18730, LH19_19875, LH19_21315, LH19_27500.
3. (3R)-3-Hydroxybutanoyl-[acyl-carrier protein] => But-2-enoyl-[acyl-carrier protein]. (3R)-3-Hydroxybutanoyl-[acyl-carrier protein] <=> But-2-enoyl-[acyl-carrier protein] + H2O (R04428, EC 4.2.1.59). Catalysed by 3-hydroxyacyl-[acyl-carrier-protein] dehydratase: LH19_16675.
4. But-2-enoyl-[acyl-carrier protein] => Butyryl-[acp]. Butyryl-[acp] + NAD+ <=> But-2-enoyl-[acyl-carrier protein] + NADH + H+ (R04429, EC 1.3.1.9). Catalysed by enoyl-[acyl-carrier protein] reductase I: LH19_03315; enoyl-[acyl-carrier protein] reductase II: LH19_02235. Alternatively: Butyryl-[acp] + NADP+ <=> But-2-enoyl-[acyl-carrier protein] + NADPH + H+ (R04430, EC 1.3.1.10). Catalysed by enoyl-[acyl-carrier protein] reductase I: LH19_03315.
5. Butyryl-[acp] + Malonyl-[acyl-carrier protein] => 3-Oxohexanoyl-[acp]. Butyryl-[acp] + Malonyl-[acyl-carrier protein] <=> 3-Oxohexanoyl-[acp] + CO2 + Acyl-carrier protein (R04952, EC 2.3.1.179). Catalysed by 3-oxoacyl-[acyl-carrier-protein] synthase II: LH19_05090.
6. 3-Oxohexanoyl-[acp] => (3R)-3-Hydroxyhexanoyl-[acyl-carrier protein]. (3R)-3-Hydroxyhexanoyl-[acyl-carrier protein] + NADP+ <=> 3-Oxohexanoyl-[acp] + NADPH + H+ (R04953, EC 1.1.1.100). Catalysed by 3-oxoacyl-[acyl-carrier protein] reductase: LH19_08340, LH19_08345, LH19_08355, LH19_08360, LH19_11795, LH19_13980, LH19_16050, LH19_16590, LH19_18730, LH19_19875, LH19_21315, LH19_27500.
7. (3R)-3-Hydroxyhexanoyl-[acyl-carrier protein] => trans-Hex-2-enoyl-[acp]. (3R)-3-Hydroxyhexanoyl-[acyl-carrier protein] <=> trans-Hex-2-enoyl-[acp] + H2O (R04954, EC 4.2.1.59). Catalysed by 3-hydroxyacyl-[acyl-carrier-protein] dehydratase: LH19_16675.
8. trans-Hex-2-enoyl-[acp] => Hexanoyl-[acp]. Hexanoyl-[acp] + NAD+ <=> trans-Hex-2-enoyl-[acp] + NADH + H+ (R04955, EC 1.3.1.9). Catalysed by enoyl-[acyl-carrier protein] reductase I: LH19_03315; enoyl-[acyl-carrier protein] reductase II: LH19_02235. Alternatively: Hexanoyl-[acp] + NADP+ <=> trans-Hex-2-enoyl-[acp] + NADPH + H+ (R04956, EC 1.3.1.10). Catalysed by enoyl-[acyl-carrier protein] reductase I: LH19_03315.
9. Hexanoyl-[acp] + Malonyl-[acyl-carrier protein] => 3-Oxooctanoyl-[acp]. Hexanoyl-[acp] + Malonyl-[acyl-carrier protein] <=> 3-Oxooctanoyl-[acp] + CO2 + Acyl-carrier protein (R04957, EC 2.3.1.179). Catalysed by 3-oxoacyl-[acyl-carrier-protein] synthase II: LH19_05090.
10. 3-Oxooctanoyl-[acp] => (3R)-3-Hydroxyoctanoyl-[acyl-carrier protein]. (3R)-3-Hydroxyoctanoyl-[acyl-carrier protein] + NADP+ <=> 3-Oxooctanoyl-[acp] + NADPH + H+ (R04536, EC 1.1.1.100). Catalysed by 3-oxoacyl-[acyl-carrier protein] reductase: LH19_08340, LH19_08345, LH19_08355, LH19_08360, LH19_11795, LH19_13980, LH19_16050, LH19_16590, LH19_18730, LH19_19875, LH19_21315, LH19_27500.
11. (3R)-3-Hydroxyoctanoyl-[acyl-carrier protein] => trans-Oct-2-enoyl-[acp]. (3R)-3-Hydroxyoctanoyl-[acyl-carrier protein] <=> trans-Oct-2-enoyl-[acp] + H2O (R04537, EC 4.2.1.59). Catalysed by 3-hydroxyacyl-[acyl-carrier-protein] dehydratase: LH19_16675.
12. trans-Oct-2-enoyl-[acp] => Octanoyl-[acp]. Octanoyl-[acp] + NAD+ <=> trans-Oct-2-enoyl-[acp] + NADH + H+ (R04958, EC 1.3.1.9). Catalysed by enoyl-[acyl-carrier protein] reductase I: LH19_03315; enoyl-[acyl-carrier protein] reductase II: LH19_02235. Alternatively: Octanoyl-[acp] + NADP+ <=> trans-Oct-2-enoyl-[acp] + NADPH + H+ (R04959, EC 1.3.1.10). Catalysed by enoyl-[acyl-carrier protein] reductase I: LH19_03315.
13. Octanoyl-[acp] + Malonyl-[acyl-carrier protein] => 3-Oxodecanoyl-[acp]. Octanoyl-[acp] + Malonyl-[acyl-carrier protein] <=> 3-Oxodecanoyl-[acp] + CO2 + Acyl-carrier protein (R04960, EC 2.3.1.179). Catalysed by 3-oxoacyl-[acyl-carrier-protein] synthase II: LH19_05090.
14. 3-Oxodecanoyl-[acp] => (3R)-3-Hydroxydecanoyl-[acyl-carrier protein]. (3R)-3-Hydroxydecanoyl-[acyl-carrier protein] + NADP+ <=> 3-Oxodecanoyl-[acp] + NADPH (R04534, EC 1.1.1.100). Catalysed by 3-oxoacyl-[acyl-carrier protein] reductase: LH19_08340, LH19_08345, LH19_08355, LH19_08360, LH19_11795, LH19_13980, LH19_16050, LH19_16590, LH19_18730, LH19_19875, LH19_21315, LH19_27500.
15. (3R)-3-Hydroxydecanoyl-[acyl-carrier protein] => trans-Dec-2-enoyl-[acp]. (3R)-3-Hydroxydecanoyl-[acyl-carrier protein] <=> trans-Dec-2-enoyl-[acp] + H2O (R04535, EC 4.2.1.59). Catalysed by 3-hydroxyacyl-[acyl-carrier-protein] dehydratase: LH19_16675.
16. trans-Dec-2-enoyl-[acp] => Decanoyl-[acp]. Decanoyl-[acp] + NAD+ <=> trans-Dec-2-enoyl-[acp] + NADH + H+ (R04961, EC 1.3.1.9). Catalysed by enoyl-[acyl-carrier protein] reductase I: LH19_03315; enoyl-[acyl-carrier protein] reductase II: LH19_02235. Alternatively: Decanoyl-[acp] + NADP+ <=> trans-Dec-2-enoyl-[acp] + NADPH + H+ (R04962, EC 1.3.1.10). Catalysed by enoyl-[acyl-carrier protein] reductase I: LH19_03315.
17. Decanoyl-[acp] + Malonyl-[acyl-carrier protein] => 3-Oxododecanoyl-[acp]. Decanoyl-[acp] + Malonyl-[acyl-carrier protein] <=> 3-Oxododecanoyl-[acp] + CO2 + Acyl-carrier protein (R04963, EC 2.3.1.179). Catalysed by 3-oxoacyl-[acyl-carrier-protein] synthase II: LH19_05090.
18. 3-Oxododecanoyl-[acp] => (3R)-3-Hydroxydodecanoyl-[acyl-carrier protein]. (3R)-3-Hydroxydodecanoyl-[acyl-carrier protein] + NADP+ <=> 3-Oxododecanoyl-[acp] + NADPH + H+ (R04964, EC 1.1.1.100). Catalysed by 3-oxoacyl-[acyl-carrier protein] reductase: LH19_08340, LH19_08345, LH19_08355, LH19_08360, LH19_11795, LH19_13980, LH19_16050, LH19_16590, LH19_18730, LH19_19875, LH19_21315, LH19_27500.
19. (3R)-3-Hydroxydodecanoyl-[acyl-carrier protein] => trans-Dodec-2-enoyl-[acp]. (3R)-3-Hydroxydodecanoyl-[acyl-carrier protein] <=> trans-Dodec-2-enoyl-[acp] + H2O (R04965, EC 4.2.1.59). Catalysed by 3-hydroxyacyl-[acyl-carrier-protein] dehydratase: LH19_16675.
20. trans-Dodec-2-enoyl-[acp] => Dodecanoyl-[acyl-carrier protein]. Dodecanoyl-[acyl-carrier protein] + NAD+ <=> trans-Dodec-2-enoyl-[acp] + NADH + H+ (R04724, EC 1.3.1.9). Catalysed by enoyl-[acyl-carrier protein] reductase I: LH19_03315; enoyl-[acyl-carrier protein] reductase II: LH19_02235. Alternatively: Dodecanoyl-[acyl-carrier protein] + NADP+ <=> trans-Dodec-2-enoyl-[acp] + NADPH + H+ (R04725, EC 1.3.1.10). Catalysed by enoyl-[acyl-carrier protein] reductase I: LH19_03315.
21. Dodecanoyl-[acyl-carrier protein] + Malonyl-[acyl-carrier protein] => 3-Oxotetradecanoyl-[acp]. Dodecanoyl-[acyl-carrier protein] + Malonyl-[acyl-carrier protein] <=> 3-Oxotetradecanoyl-[acp] + CO2 + Acyl-carrier protein (R04726, EC 2.3.1.179). Catalysed by 3-oxoacyl-[acyl-carrier-protein] synthase II: LH19_05090.
22. 3-Oxotetradecanoyl-[acp] => (3R)-3-Hydroxytetradecanoyl-[acyl-carrier protein]. (3R)-3-Hydroxytetradecanoyl-[acyl-carrier protein] + NADP+ <=> 3-Oxotetradecanoyl-[acp] + NADPH + H+ (R04566, EC 1.1.1.100). Catalysed by 3-oxoacyl-[acyl-carrier protein] reductase: LH19_08340, LH19_08345, LH19_08355, LH19_08360, LH19_11795, LH19_13980, LH19_16050, LH19_16590, LH19_18730, LH19_19875, LH19_21315, LH19_27500.
23. (3R)-3-Hydroxytetradecanoyl-[acyl-carrier protein] => trans-Tetradec-2-enoyl-[acp]. (3R)-3-Hydroxytetradecanoyl-[acyl-carrier protein] <=> trans-Tetradec-2-enoyl-[acp] + H2O (R04568, EC 4.2.1.59). Catalysed by 3-hydroxyacyl-[acyl-carrier-protein] dehydratase: LH19_16675.
24. trans-Tetradec-2-enoyl-[acp] => Tetradecanoyl-[acp]. Tetradecanoyl-[acp] + NAD+ <=> trans-Tetradec-2-enoyl-[acp] + NADH + H+ (R04966, EC 1.3.1.9). Catalysed by enoyl-[acyl-carrier protein] reductase I: LH19_03315; enoyl-[acyl-carrier protein] reductase II: LH19_02235. Alternatively: Tetradecanoyl-[acp] + NADP+ <=> trans-Tetradec-2-enoyl-[acp] + NADPH + H+ (R04967, EC 1.3.1.10). Catalysed by enoyl-[acyl-carrier protein] reductase I: LH19_03315.
25. Tetradecanoyl-[acp] + Malonyl-[acyl-carrier protein] => 3-Oxohexadecanoyl-[acp]. Tetradecanoyl-[acp] + Malonyl-[acyl-carrier protein] <=> 3-Oxohexadecanoyl-[acp] + CO2 + Acyl-carrier protein (R04968, EC 2.3.1.179). Catalysed by 3-oxoacyl-[acyl-carrier-protein] synthase II: LH19_05090.
26. 3-Oxohexadecanoyl-[acp] => (3R)-3-Hydroxypalmitoyl-[acyl-carrier protein]. (3R)-3-Hydroxypalmitoyl-[acyl-carrier protein] + NADP+ <=> 3-Oxohexadecanoyl-[acp] + NADPH + H+ (R04543, EC 1.1.1.100). Catalysed by 3-oxoacyl-[acyl-carrier protein] reductase: LH19_08340, LH19_08345, LH19_08355, LH19_08360, LH19_11795, LH19_13980, LH19_16050, LH19_16590, LH19_18730, LH19_19875, LH19_21315, LH19_27500.
27. (3R)-3-Hydroxypalmitoyl-[acyl-carrier protein] => trans-Hexadec-2-enoyl-[acp]. (3R)-3-Hydroxypalmitoyl-[acyl-carrier protein] <=> trans-Hexadec-2-enoyl-[acp] + H2O (R04544, EC 4.2.1.59). Catalysed by 3-hydroxyacyl-[acyl-carrier-protein] dehydratase: LH19_16675.
28. trans-Hexadec-2-enoyl-[acp] => Hexadecanoyl-[acp]. Hexadecanoyl-[acp] + NAD+ <=> trans-Hexadec-2-enoyl-[acp] + NADH + H+ (R04969, EC 1.3.1.9). Catalysed by enoyl-[acyl-carrier protein] reductase I: LH19_03315; enoyl-[acyl-carrier protein] reductase II: LH19_02235. Alternatively: Hexadecanoyl-[acp] + NADP+ <=> trans-Hexadec-2-enoyl-[acp] + NADPH + H+ (R04970, EC 1.3.1.10). Catalysed by enoyl-[acyl-carrier protein] reductase I: LH19_03315.

beta-Oxidation (module M00087, complete in this genome):
1. Palmitoyl-CoA => trans-Hexadec-2-enoyl-CoA. Palmitoyl-CoA + FAD <=> trans-Hexadec-2-enoyl-CoA + FADH2 (R01279, EC 1.3.8.7, 1.3.8.8). Catalysed by acyl-CoA dehydrogenase: LH19_00480, LH19_02585, LH19_03985, LH19_04010, LH19_08125, LH19_08155, LH19_08245, LH19_15750, LH19_19385, LH19_21310, LH19_23155, LH19_23170, LH19_24855, LH19_26235, LH19_26395, LH19_26465, LH19_26845, LH19_27345, LH19_27525; long-chain-acyl-CoA dehydrogenase: LH19_27315.
2. trans-Hexadec-2-enoyl-CoA <=> (S)-3-Hydroxyhexadecanoyl-CoA. (S)-3-Hydroxyhexadecanoyl-CoA <=> trans-Hexadec-2-enoyl-CoA + H2O (R04738, EC 4.2.1.17). Catalysed by enoyl-CoA hydratase: LH19_23225; 3-hydroxyacyl-CoA dehydrogenase / enoyl-CoA hydratase / 3-hydroxybutyryl-CoA epimerase: LH19_27275.
3. (S)-3-Hydroxyhexadecanoyl-CoA <=> 3-Oxopalmitoyl-CoA. (S)-3-Hydroxyhexadecanoyl-CoA + NAD+ <=> 3-Oxopalmitoyl-CoA + NADH + H+ (R04737, EC 1.1.1.35). Catalysed by 3-hydroxyacyl-CoA dehydrogenase / enoyl-CoA hydratase / 3-hydroxybutyryl-CoA epimerase: LH19_27275; 3-hydroxyacyl-CoA dehydrogenase: LH19_23205, LH19_26255.
4. 3-Oxopalmitoyl-CoA <=> Tetradecanoyl-CoA + Acetyl-CoA. Tetradecanoyl-CoA + Acetyl-CoA <=> CoA + 3-Oxopalmitoyl-CoA (R03991, EC 2.3.1.16). Catalysed by acetyl-CoA acyltransferase: LH19_26995.
5. Tetradecanoyl-CoA => trans-Tetradec-2-enoyl-CoA. Tetradecanoyl-CoA + FAD <=> trans-Tetradec-2-enoyl-CoA + FADH2 (R03990, EC 1.3.8.7, 1.3.8.8). Catalysed by acyl-CoA dehydrogenase: LH19_00480, LH19_02585, LH19_03985, LH19_04010, LH19_08125, LH19_08155, LH19_08245, LH19_15750, LH19_19385, LH19_21310, LH19_23155, LH19_23170, LH19_24855, LH19_26235, LH19_26395, LH19_26465, LH19_26845, LH19_27345, LH19_27525; long-chain-acyl-CoA dehydrogenase: LH19_27315.
6. trans-Tetradec-2-enoyl-CoA <=> (S)-3-Hydroxytetradecanoyl-CoA. (S)-3-Hydroxytetradecanoyl-CoA <=> trans-Tetradec-2-enoyl-CoA + H2O (R04740, EC 4.2.1.17). Catalysed by enoyl-CoA hydratase: LH19_23225; 3-hydroxyacyl-CoA dehydrogenase / enoyl-CoA hydratase / 3-hydroxybutyryl-CoA epimerase: LH19_27275.
7. (S)-3-Hydroxytetradecanoyl-CoA <=> 3-Oxotetradecanoyl-CoA. (S)-3-Hydroxytetradecanoyl-CoA + NAD+ <=> 3-Oxotetradecanoyl-CoA + NADH (R04739, EC 1.1.1.35). Catalysed by 3-hydroxyacyl-CoA dehydrogenase / enoyl-CoA hydratase / 3-hydroxybutyryl-CoA epimerase: LH19_27275; 3-hydroxyacyl-CoA dehydrogenase: LH19_23205, LH19_26255.
8. 3-Oxotetradecanoyl-CoA <=> Lauroyl-CoA + Acetyl-CoA. Lauroyl-CoA + Acetyl-CoA <=> CoA + 3-Oxotetradecanoyl-CoA (R03858, EC 2.3.1.16). Catalysed by acetyl-CoA acyltransferase: LH19_26995.
9. Lauroyl-CoA => 2-trans-Dodecenoyl-CoA. Lauroyl-CoA + FAD <=> 2-trans-Dodecenoyl-CoA + FADH2 (R03857, EC 1.3.8.7, 1.3.8.8). Catalysed by acyl-CoA dehydrogenase: LH19_00480, LH19_02585, LH19_03985, LH19_04010, LH19_08125, LH19_08155, LH19_08245, LH19_15750, LH19_19385, LH19_21310, LH19_23155, LH19_23170, LH19_24855, LH19_26235, LH19_26395, LH19_26465, LH19_26845, LH19_27345, LH19_27525; long-chain-acyl-CoA dehydrogenase: LH19_27315.
10. 2-trans-Dodecenoyl-CoA <=> (S)-3-Hydroxydodecanoyl-CoA. (S)-3-Hydroxydodecanoyl-CoA <=> 2-trans-Dodecenoyl-CoA + H2O (R04170, EC 4.2.1.17). Catalysed by enoyl-CoA hydratase: LH19_23225; 3-hydroxyacyl-CoA dehydrogenase / enoyl-CoA hydratase / 3-hydroxybutyryl-CoA epimerase: LH19_27275.
11. (S)-3-Hydroxydodecanoyl-CoA <=> 3-Oxododecanoyl-CoA. (S)-3-Hydroxydodecanoyl-CoA + NAD+ <=> 3-Oxododecanoyl-CoA + NADH + H+ (R04741, EC 1.1.1.35). Catalysed by 3-hydroxyacyl-CoA dehydrogenase / enoyl-CoA hydratase / 3-hydroxybutyryl-CoA epimerase: LH19_27275; 3-hydroxyacyl-CoA dehydrogenase: LH19_23205, LH19_26255.
12. 3-Oxododecanoyl-CoA <=> Decanoyl-CoA + Acetyl-CoA. Decanoyl-CoA + Acetyl-CoA <=> CoA + 3-Oxododecanoyl-CoA (R04742, EC 2.3.1.16). Catalysed by acetyl-CoA acyltransferase: LH19_26995.
13. Decanoyl-CoA => trans-Dec-2-enoyl-CoA. Decanoyl-CoA + FAD <=> trans-Dec-2-enoyl-CoA + FADH2 (R04754, EC 1.3.8.7, 1.3.8.8). Catalysed by acyl-CoA dehydrogenase: LH19_00480, LH19_02585, LH19_03985, LH19_04010, LH19_08125, LH19_08155, LH19_08245, LH19_15750, LH19_19385, LH19_21310, LH19_23155, LH19_23170, LH19_24855, LH19_26235, LH19_26395, LH19_26465, LH19_26845, LH19_27345, LH19_27525; long-chain-acyl-CoA dehydrogenase: LH19_27315.
14. trans-Dec-2-enoyl-CoA <=> (S)-Hydroxydecanoyl-CoA. (S)-Hydroxydecanoyl-CoA <=> trans-Dec-2-enoyl-CoA + H2O (R04744, EC 4.2.1.17). Catalysed by enoyl-CoA hydratase: LH19_23225; 3-hydroxyacyl-CoA dehydrogenase / enoyl-CoA hydratase / 3-hydroxybutyryl-CoA epimerase: LH19_27275.
15. (S)-Hydroxydecanoyl-CoA <=> 3-Oxodecanoyl-CoA. (S)-Hydroxydecanoyl-CoA + NAD+ <=> 3-Oxodecanoyl-CoA + NADH + H+ (R04743, EC 1.1.1.35). Catalysed by 3-hydroxyacyl-CoA dehydrogenase: LH19_23205, LH19_26255.
16. 3-Oxodecanoyl-CoA <=> Octanoyl-CoA + Acetyl-CoA. Octanoyl-CoA + Acetyl-CoA <=> CoA + 3-Oxodecanoyl-CoA (R03778, EC 2.3.1.16). Catalysed by acetyl-CoA acyltransferase: LH19_26995.
17. Octanoyl-CoA => trans-Oct-2-enoyl-CoA. Octanoyl-CoA + FAD <=> trans-Oct-2-enoyl-CoA + FADH2 (R03777, EC 1.3.8.7, 1.3.8.8). Catalysed by acyl-CoA dehydrogenase: LH19_00480, LH19_02585, LH19_03985, LH19_04010, LH19_08125, LH19_08155, LH19_08245, LH19_15750, LH19_19385, LH19_21310, LH19_23155, LH19_23170, LH19_24855, LH19_26235, LH19_26395, LH19_26465, LH19_26845, LH19_27345, LH19_27525; long-chain-acyl-CoA dehydrogenase: LH19_27315.
18. trans-Oct-2-enoyl-CoA <=> (S)-3-Hydroxyoctanoyl-CoA. (S)-3-Hydroxyoctanoyl-CoA <=> trans-Oct-2-enoyl-CoA + H2O (R04746, EC 4.2.1.17). Catalysed by enoyl-CoA hydratase: LH19_23225; 3-hydroxyacyl-CoA dehydrogenase / enoyl-CoA hydratase / 3-hydroxybutyryl-CoA epimerase: LH19_27275.
19. (S)-3-Hydroxyoctanoyl-CoA <=> 3-Oxooctanoyl-CoA. (S)-3-Hydroxyoctanoyl-CoA + NAD+ <=> 3-Oxooctanoyl-CoA + NADH + H+ (R04745, EC 1.1.1.35). Catalysed by 3-hydroxyacyl-CoA dehydrogenase / enoyl-CoA hydratase / 3-hydroxybutyryl-CoA epimerase: LH19_27275; 3-hydroxyacyl-CoA dehydrogenase: LH19_23205, LH19_26255.
20. 3-Oxooctanoyl-CoA <=> Hexanoyl-CoA + Acetyl-CoA. Hexanoyl-CoA + Acetyl-CoA <=> CoA + 3-Oxooctanoyl-CoA (R04747, EC 2.3.1.16). Catalysed by acetyl-CoA acyltransferase: LH19_26995.
21. Hexanoyl-CoA => trans-Hex-2-enoyl-CoA. Hexanoyl-CoA + FAD <=> trans-Hex-2-enoyl-CoA + FADH2 (R04751, EC 1.3.8.7, 1.3.8.8). Catalysed by acyl-CoA dehydrogenase: LH19_00480, LH19_02585, LH19_03985, LH19_04010, LH19_08125, LH19_08155, LH19_08245, LH19_15750, LH19_19385, LH19_21310, LH19_23155, LH19_23170, LH19_24855, LH19_26235, LH19_26395, LH19_26465, LH19_26845, LH19_27345, LH19_27525; long-chain-acyl-CoA dehydrogenase: LH19_27315.
22. trans-Hex-2-enoyl-CoA <=> (S)-Hydroxyhexanoyl-CoA. (S)-Hydroxyhexanoyl-CoA <=> trans-Hex-2-enoyl-CoA + H2O (R04749, EC 4.2.1.17). Catalysed by enoyl-CoA hydratase: LH19_23225; 3-hydroxyacyl-CoA dehydrogenase / enoyl-CoA hydratase / 3-hydroxybutyryl-CoA epimerase: LH19_27275.
23. (S)-Hydroxyhexanoyl-CoA <=> 3-Oxohexanoyl-CoA. (S)-Hydroxyhexanoyl-CoA + NAD+ <=> 3-Oxohexanoyl-CoA + NADH + H+ (R04748, EC 1.1.1.35). Catalysed by 3-hydroxyacyl-CoA dehydrogenase / enoyl-CoA hydratase / 3-hydroxybutyryl-CoA epimerase: LH19_27275; 3-hydroxyacyl-CoA dehydrogenase: LH19_23205, LH19_26255.
24. 3-Oxohexanoyl-CoA <=> Butanoyl-CoA + Acetyl-CoA. Acetyl-CoA + Butanoyl-CoA <=> CoA + 3-Oxohexanoyl-CoA (R01177, EC 2.3.1.16, 2.3.1.9). Catalysed by acetyl-CoA C-acetyltransferase: LH19_00485, LH19_01165, LH19_02310, LH19_02455, LH19_02590, LH19_03085, LH19_06805, LH19_08140, LH19_13250, LH19_13255, LH19_27330; acetyl-CoA acyltransferase: LH19_26995.
25. Butanoyl-CoA <=> Crotonoyl-CoA. Butanoyl-CoA + FAD <=> FADH2 + Crotonoyl-CoA (R01175, EC 1.3.8.7). Catalysed by acyl-CoA dehydrogenase: LH19_00480, LH19_02585, LH19_03985, LH19_04010, LH19_08125, LH19_08155, LH19_08245, LH19_15750, LH19_19385, LH19_21310, LH19_23155, LH19_23170, LH19_24855, LH19_26235, LH19_26395, LH19_26465, LH19_26845, LH19_27345, LH19_27525.
26. Crotonoyl-CoA <=> (S)-3-Hydroxybutanoyl-CoA. (S)-3-Hydroxybutanoyl-CoA <=> Crotonoyl-CoA + H2O (R03026, EC 4.2.1.17). Catalysed by enoyl-CoA hydratase: LH19_23225; 3-hydroxyacyl-CoA dehydrogenase / enoyl-CoA hydratase / 3-hydroxybutyryl-CoA epimerase: LH19_27275.
27. (S)-3-Hydroxybutanoyl-CoA <=> Acetoacetyl-CoA. (S)-3-Hydroxybutanoyl-CoA + NAD+ <=> Acetoacetyl-CoA + NADH + H+ (R01975, EC 1.1.1.35). Catalysed by 3-hydroxyacyl-CoA dehydrogenase / enoyl-CoA hydratase / 3-hydroxybutyryl-CoA epimerase: LH19_27275; 3-hydroxyacyl-CoA dehydrogenase: LH19_23205, LH19_26255.
28. Acetoacetyl-CoA <=> Acetyl-CoA. 2 Acetyl-CoA <=> CoA + Acetoacetyl-CoA (R00238, EC 2.3.1.16, 2.3.1.9). Catalysed by acetyl-CoA C-acetyltransferase: LH19_00485, LH19_01165, LH19_02310, LH19_02455, LH19_02590, LH19_03085, LH19_06805, LH19_08140, LH19_13250, LH19_13255, LH19_27330; acetyl-CoA acyltransferase: LH19_26995.

Fatty acid biosynthesis, initiation (module M00082, complete in this genome):
1. Acetyl-CoA => Malonyl-CoA. ATP + Acetyl-CoA + HCO3- <=> ADP + Orthophosphate + Malonyl-CoA (R00742, EC 6.4.1.2). Catalysed by acetyl-CoA carboxylase, biotin carboxylase subunit: LH19_02175, LH19_13460; acetyl-CoA carboxylase carboxyl transferase subunit alpha: LH19_02370; acetyl-CoA carboxylase carboxyl transferase subunit beta: LH19_08820; acetyl-CoA carboxylase biotin carboxyl carrier protein: LH19_02170, LH19_13455, LH19_15720; acetyl-CoA/propionyl-CoA/long-chain acyl-CoA carboxylase, biotin carboxylase, biotin carboxyl carrier protein: LH19_27150.
2. Malonyl-CoA => Malonyl-[acyl-carrier protein]. Malonyl-CoA + Acyl-carrier protein <=> CoA + Malonyl-[acyl-carrier protein] (R01626, EC 2.3.1.39). Catalysed by [acyl-carrier-protein] S-malonyltransferase: LH19_13990, LH19_24975.
3. From the substrate of step 1: Acetyl-CoA => Acetyl-[acyl-carrier protein]. Reaction R01624. No gene is listed for this step.
4. Acetyl-[acyl-carrier protein] + Malonyl-[acyl-carrier protein] => Acetoacetyl-[acp]. Reaction R04355 (LH19_05090), as in step 1 of module M00083.
Alternative to steps 3-4: Acetyl-CoA + Malonyl-[acyl-carrier protein] => Acetoacetyl-[acp]. Acetyl-CoA + Malonyl-[acyl-carrier protein] <=> Acetoacetyl-[acp] + CoA + CO2 (R10707, EC 2.3.1.180). Catalysed by 3-oxoacyl-[acyl-carrier-protein] synthase III: LH19_14940, LH19_15535.

Further reactions:
Hexadecanoic acid => Palmitoyl-CoA. ATP + Hexadecanoic acid + CoA <=> AMP + Palmitoyl-CoA + Diphosphate (R01280, EC 6.2.1.3). Catalysed by long-chain-fatty-acid---CoA ligase: LH19_03415, LH19_08175, LH19_08350, LH19_19490, LH19_26970, LH19_27170.
Hexadecanoyl-[acp] => 3-Oxostearoyl-[acp]. Hexadecanoyl-[acp] + Malonyl-[acyl-carrier protein] <=> 3-Oxostearoyl-[acp] + Acyl-carrier protein + CO2 (R07762, EC 2.3.1.179). Catalysed by 3-oxoacyl-[acyl-carrier-protein] synthase II: LH19_05090.
3-Oxostearoyl-[acp] => (3R)-3-Hydroxyoctadecanoyl-[acyl-carrier protein]. 3-Oxostearoyl-[acp] + NADPH + H+ <=> (3R)-3-Hydroxyoctadecanoyl-[acyl-carrier protein] + NADP+ (R07763, EC 1.1.1.100). Catalysed by 3-oxoacyl-[acyl-carrier protein] reductase: LH19_08340, LH19_08345, LH19_08355, LH19_08360, LH19_11795, LH19_13980, LH19_16050, LH19_16590, LH19_18730, LH19_19875, LH19_21315, LH19_27500.
(3R)-3-Hydroxyoctadecanoyl-[acyl-carrier protein] => (2E)-Octadecenoyl-[acp]. (3R)-3-Hydroxyoctadecanoyl-[acyl-carrier protein] <=> (2E)-Octadecenoyl-[acp] + H2O (R07764, EC 2.3.1.-, 4.2.1.-). Catalysed by 3-hydroxyacyl-[acyl-carrier-protein] dehydratase: LH19_16675.
(2E)-Octadecenoyl-[acp] => Octadecanoyl-[acyl-carrier protein]. (2E)-Octadecenoyl-[acp] + NADH + H+ <=> Octadecanoyl-[acyl-carrier protein] + NAD+ (R07765, EC 1.3.1.9). Catalysed by enoyl-[acyl-carrier protein] reductase I: LH19_03315; enoyl-[acyl-carrier protein] reductase II: LH19_02235.

Modules complete in this genome:
beta-Oxidation, acyl-CoA synthesis (M00086)
Fatty acid biosynthesis, initiation (M00082)
Fatty acid biosynthesis, elongation (M00083)
beta-Oxidation (M00087)
